One subsystem of Path2Models BMID000000140446, a genome-scale metabolic model of Anaeromyxobacter sp. (strain Fw109-5): 3 reactions and 2 genes.
The model assigns no subsystems; reactions are grouped by the KEGG pathway of their KEGG reaction, so a group may be only a fragment of its pathway. Arrows are two-way because the pipeline did not curate directions.

- H(+) + androstenedione + NADPH <=> testosterone + NADP(+) in the intracellular. Testosterone:NADP+ 17-oxidoreductase (EC 1.1.1.239, 1.1.1.51, 1.1.1.62, 1.1.1.63, 1.1.1.64), encoded by MetaCyc_GHMT_1793_MONOMER.
- H(+) + 5alpha-androstane-3,17-dione + NADPH <=> NADP(+) + androsterone in the intracellular. Androsterone:NADP+ oxidoreductase (EC 1.1.1.209, 1.1.1.213, 1.1.1.50), encoded by MetaCyc_GHMT_3347_MONOMER.
- H(+) + NADH(2-) + progesterone <=> pregnenolone + NAD(+) in the intracellular. Pregnenolone:NAD+ 3-oxidoreductase (EC 1.1.1.145, 1.1.1.51, 5.3.3.1), encoded by MetaCyc_GHMT_1793_MONOMER.

Subsystem: Steroid hormone biosynthesis